EMBL GEMs Rhodobaca barguzinensis alga05: Aromatic Compound degradation
Organism: Rhodobaca barguzinensis alga05
8 reactions and 4 genes.
The model file names no subsystems; reactions are grouped by the subsystem or pathway that their identifiers have in BiGG, VMH, KEGG or MetaCyc, so a group may be only a fragment of its pathway.

- CoA + 4 H+ + O-Succinylbenzoyl-CoA ⇌ Succinyl-CoA + Benzoyl-CoA in the cytosol. Benzoylsuccinyl-CoA thiolase, no gene assigned.
- 4 H+ + Succinyl-CoA + Benzoate ⇌ Succinate + Benzoyl-CoA in the cytosol. Succinyl:benzoate CoA transferase, encoded by WP_084635090.1.
- 4-Hydroxybenzoate + Succinyl-CoA ⇌ Succinate + 4 hydroxybenoyl CoA in the cytosol. Succinyl:4-hydroxybenzoate CoA transferase, encoded by WP_084635090.1.
- NAD+ + Benzyl alcohol ⇌ H+ + NADH + Benzaldehyde in the cytosol. Benzyl alcohol dehydrogenase (EC 1.1.1.90), encoded by WP_071480593.1.
- H2O + NAD+ + Benzaldehyde → 2 H+ + NADH + Benzoate in the cytosol. Benzaldehyde dehydrogenase (EC 1.2.1.29), encoded by WP_071480255.1.
- ATP + CoA + 4 H+ + Benzoate → AMP + Diphosphate + Benzoyl-CoA in the cytosol. Benzoate CoA ligase (EC 6.2.1.25), encoded by WP_071481922.1.
- H2O + NAD+ + 4-Hydroxybenzaldehyde → 4-Hydroxybenzoate + 2 H+ + NADH in the cytosol. VNDH 2 (EC 1.2.1.64), encoded by WP_071480255.1.
- 4-Hydroxybenzoate + ATP + CoA → AMP + Diphosphate + 4 hydroxybenoyl CoA in the cytosol. 4-hydroxybenzoate--coenzyme A ligase (EC 6.2.1.27), encoded by WP_071481922.1.

Genes: WP_071481922.1, WP_071480593.1, WP_071480255.1, WP_084635090.1